# Fatty acid metabolism - Wolbachia endosymbiont of Drosophila aff. chauvacae BK-2020
KEGG pathway wedc01212
Organism: Wolbachia endosymbiont of Drosophila aff. chauvacae BK-2020 (Prokaryotes > Bacteria > Alphaproteobacteria > Wolbachia)
Genes are placed on KEGG's reference pathway by orthology. The organism may not use every step.
Class: Pathway map

## Fatty acid biosynthesis, elongation (module M00083, complete in this genome)
Step 1: Acetyl-[acyl-carrier protein] + Malonyl-[acyl-carrier protein] => Acetoacetyl-[acp]. Acetyl-[acyl-carrier protein] + Malonyl-[acyl-carrier protein] <=> Acetoacetyl-[acp] + CO2 + Acyl-carrier protein (R04355, EC 2.3.1.179). Catalysed by 3-oxoacyl-[acyl-carrier-protein] synthase II: fabF (R0F62_01460).
Step 2: Acetoacetyl-[acp] => (3R)-3-Hydroxybutanoyl-[acyl-carrier protein]. (3R)-3-Hydroxybutanoyl-[acyl-carrier protein] + NADP+ <=> Acetoacetyl-[acp] + NADPH + H+ (R04533, EC 1.1.1.100). Catalysed by 3-oxoacyl-[acyl-carrier protein] reductase: fabG (R0F62_05140).
Step 3: (3R)-3-Hydroxybutanoyl-[acyl-carrier protein] => But-2-enoyl-[acyl-carrier protein]. (3R)-3-Hydroxybutanoyl-[acyl-carrier protein] <=> But-2-enoyl-[acyl-carrier protein] + H2O (R04428, EC 4.2.1.59). Catalysed by 3-hydroxyacyl-[acyl-carrier-protein] dehydratase: fabZ (R0F62_02010).
Step 4: But-2-enoyl-[acyl-carrier protein] => Butyryl-[acp]. Butyryl-[acp] + NAD+ <=> But-2-enoyl-[acyl-carrier protein] + NADH + H+ (R04429, EC 1.3.1.9). Catalysed by enoyl-[acyl-carrier protein] reductase I: R0F62_00430; enoyl-[acyl-carrier protein] reductase II: R0F62_01570. Alternatively: Butyryl-[acp] + NADP+ <=> But-2-enoyl-[acyl-carrier protein] + NADPH + H+ (R04430, EC 1.3.1.10). Catalysed by enoyl-[acyl-carrier protein] reductase I: R0F62_00430.
Step 5: Butyryl-[acp] + Malonyl-[acyl-carrier protein] => 3-Oxohexanoyl-[acp]. Butyryl-[acp] + Malonyl-[acyl-carrier protein] <=> 3-Oxohexanoyl-[acp] + CO2 + Acyl-carrier protein (R04952, EC 2.3.1.179). Catalysed by 3-oxoacyl-[acyl-carrier-protein] synthase II: fabF.
Step 6: 3-Oxohexanoyl-[acp] => (3R)-3-Hydroxyhexanoyl-[acyl-carrier protein]. (3R)-3-Hydroxyhexanoyl-[acyl-carrier protein] + NADP+ <=> 3-Oxohexanoyl-[acp] + NADPH + H+ (R04953, EC 1.1.1.100). Catalysed by 3-oxoacyl-[acyl-carrier protein] reductase: fabG.
Step 7: (3R)-3-Hydroxyhexanoyl-[acyl-carrier protein] => trans-Hex-2-enoyl-[acp]. (3R)-3-Hydroxyhexanoyl-[acyl-carrier protein] <=> trans-Hex-2-enoyl-[acp] + H2O (R04954, EC 4.2.1.59). Catalysed by 3-hydroxyacyl-[acyl-carrier-protein] dehydratase: fabZ.
Step 8: trans-Hex-2-enoyl-[acp] => Hexanoyl-[acp]. Hexanoyl-[acp] + NAD+ <=> trans-Hex-2-enoyl-[acp] + NADH + H+ (R04955, EC 1.3.1.9). Catalysed by enoyl-[acyl-carrier protein] reductase I: R0F62_00430; enoyl-[acyl-carrier protein] reductase II: R0F62_01570. Alternatively: Hexanoyl-[acp] + NADP+ <=> trans-Hex-2-enoyl-[acp] + NADPH + H+ (R04956, EC 1.3.1.10). Catalysed by enoyl-[acyl-carrier protein] reductase I: R0F62_00430.
Step 9: Hexanoyl-[acp] + Malonyl-[acyl-carrier protein] => 3-Oxooctanoyl-[acp]. Hexanoyl-[acp] + Malonyl-[acyl-carrier protein] <=> 3-Oxooctanoyl-[acp] + CO2 + Acyl-carrier protein (R04957, EC 2.3.1.179). Catalysed by 3-oxoacyl-[acyl-carrier-protein] synthase II: fabF.
Step 10: 3-Oxooctanoyl-[acp] => (3R)-3-Hydroxyoctanoyl-[acyl-carrier protein]. (3R)-3-Hydroxyoctanoyl-[acyl-carrier protein] + NADP+ <=> 3-Oxooctanoyl-[acp] + NADPH + H+ (R04536, EC 1.1.1.100). Catalysed by 3-oxoacyl-[acyl-carrier protein] reductase: fabG.
Step 11: (3R)-3-Hydroxyoctanoyl-[acyl-carrier protein] => trans-Oct-2-enoyl-[acp]. (3R)-3-Hydroxyoctanoyl-[acyl-carrier protein] <=> trans-Oct-2-enoyl-[acp] + H2O (R04537, EC 4.2.1.59). Catalysed by 3-hydroxyacyl-[acyl-carrier-protein] dehydratase: fabZ.
Step 12: trans-Oct-2-enoyl-[acp] => Octanoyl-[acp]. Octanoyl-[acp] + NAD+ <=> trans-Oct-2-enoyl-[acp] + NADH + H+ (R04958, EC 1.3.1.9). Catalysed by enoyl-[acyl-carrier protein] reductase I: R0F62_00430; enoyl-[acyl-carrier protein] reductase II: R0F62_01570. Alternatively: Octanoyl-[acp] + NADP+ <=> trans-Oct-2-enoyl-[acp] + NADPH + H+ (R04959, EC 1.3.1.10). Catalysed by enoyl-[acyl-carrier protein] reductase I: R0F62_00430.
Step 13: Octanoyl-[acp] + Malonyl-[acyl-carrier protein] => 3-Oxodecanoyl-[acp]. Octanoyl-[acp] + Malonyl-[acyl-carrier protein] <=> 3-Oxodecanoyl-[acp] + CO2 + Acyl-carrier protein (R04960, EC 2.3.1.179). Catalysed by 3-oxoacyl-[acyl-carrier-protein] synthase II: fabF.
Step 14: 3-Oxodecanoyl-[acp] => (3R)-3-Hydroxydecanoyl-[acyl-carrier protein]. (3R)-3-Hydroxydecanoyl-[acyl-carrier protein] + NADP+ <=> 3-Oxodecanoyl-[acp] + NADPH (R04534, EC 1.1.1.100). Catalysed by 3-oxoacyl-[acyl-carrier protein] reductase: fabG.
Step 15: (3R)-3-Hydroxydecanoyl-[acyl-carrier protein] => trans-Dec-2-enoyl-[acp]. (3R)-3-Hydroxydecanoyl-[acyl-carrier protein] <=> trans-Dec-2-enoyl-[acp] + H2O (R04535, EC 4.2.1.59). Catalysed by 3-hydroxyacyl-[acyl-carrier-protein] dehydratase: fabZ.
Step 16: trans-Dec-2-enoyl-[acp] => Decanoyl-[acp]. Decanoyl-[acp] + NAD+ <=> trans-Dec-2-enoyl-[acp] + NADH + H+ (R04961, EC 1.3.1.9). Catalysed by enoyl-[acyl-carrier protein] reductase I: R0F62_00430; enoyl-[acyl-carrier protein] reductase II: R0F62_01570. Alternatively: Decanoyl-[acp] + NADP+ <=> trans-Dec-2-enoyl-[acp] + NADPH + H+ (R04962, EC 1.3.1.10). Catalysed by enoyl-[acyl-carrier protein] reductase I: R0F62_00430.
Step 17: Decanoyl-[acp] + Malonyl-[acyl-carrier protein] => 3-Oxododecanoyl-[acp]. Decanoyl-[acp] + Malonyl-[acyl-carrier protein] <=> 3-Oxododecanoyl-[acp] + CO2 + Acyl-carrier protein (R04963, EC 2.3.1.179). Catalysed by 3-oxoacyl-[acyl-carrier-protein] synthase II: fabF.
Step 18: 3-Oxododecanoyl-[acp] => (3R)-3-Hydroxydodecanoyl-[acyl-carrier protein]. (3R)-3-Hydroxydodecanoyl-[acyl-carrier protein] + NADP+ <=> 3-Oxododecanoyl-[acp] + NADPH + H+ (R04964, EC 1.1.1.100). Catalysed by 3-oxoacyl-[acyl-carrier protein] reductase: fabG.
Step 19: (3R)-3-Hydroxydodecanoyl-[acyl-carrier protein] => trans-Dodec-2-enoyl-[acp]. (3R)-3-Hydroxydodecanoyl-[acyl-carrier protein] <=> trans-Dodec-2-enoyl-[acp] + H2O (R04965, EC 4.2.1.59). Catalysed by 3-hydroxyacyl-[acyl-carrier-protein] dehydratase: fabZ.
Step 20: trans-Dodec-2-enoyl-[acp] => Dodecanoyl-[acyl-carrier protein]. Dodecanoyl-[acyl-carrier protein] + NAD+ <=> trans-Dodec-2-enoyl-[acp] + NADH + H+ (R04724, EC 1.3.1.9). Catalysed by enoyl-[acyl-carrier protein] reductase I: R0F62_00430; enoyl-[acyl-carrier protein] reductase II: R0F62_01570. Alternatively: Dodecanoyl-[acyl-carrier protein] + NADP+ <=> trans-Dodec-2-enoyl-[acp] + NADPH + H+ (R04725, EC 1.3.1.10). Catalysed by enoyl-[acyl-carrier protein] reductase I: R0F62_00430.
Step 21: Dodecanoyl-[acyl-carrier protein] + Malonyl-[acyl-carrier protein] => 3-Oxotetradecanoyl-[acp]. Dodecanoyl-[acyl-carrier protein] + Malonyl-[acyl-carrier protein] <=> 3-Oxotetradecanoyl-[acp] + CO2 + Acyl-carrier protein (R04726, EC 2.3.1.179). Catalysed by 3-oxoacyl-[acyl-carrier-protein] synthase II: fabF.
Step 22: 3-Oxotetradecanoyl-[acp] => (3R)-3-Hydroxytetradecanoyl-[acyl-carrier protein]. (3R)-3-Hydroxytetradecanoyl-[acyl-carrier protein] + NADP+ <=> 3-Oxotetradecanoyl-[acp] + NADPH + H+ (R04566, EC 1.1.1.100). Catalysed by 3-oxoacyl-[acyl-carrier protein] reductase: fabG.
Step 23: (3R)-3-Hydroxytetradecanoyl-[acyl-carrier protein] => trans-Tetradec-2-enoyl-[acp]. (3R)-3-Hydroxytetradecanoyl-[acyl-carrier protein] <=> trans-Tetradec-2-enoyl-[acp] + H2O (R04568, EC 4.2.1.59). Catalysed by 3-hydroxyacyl-[acyl-carrier-protein] dehydratase: fabZ.
Step 24: trans-Tetradec-2-enoyl-[acp] => Tetradecanoyl-[acp]. Tetradecanoyl-[acp] + NAD+ <=> trans-Tetradec-2-enoyl-[acp] + NADH + H+ (R04966, EC 1.3.1.9). Catalysed by enoyl-[acyl-carrier protein] reductase I: R0F62_00430; enoyl-[acyl-carrier protein] reductase II: R0F62_01570. Alternatively: Tetradecanoyl-[acp] + NADP+ <=> trans-Tetradec-2-enoyl-[acp] + NADPH + H+ (R04967, EC 1.3.1.10). Catalysed by enoyl-[acyl-carrier protein] reductase I: R0F62_00430.
Step 25: Tetradecanoyl-[acp] + Malonyl-[acyl-carrier protein] => 3-Oxohexadecanoyl-[acp]. Tetradecanoyl-[acp] + Malonyl-[acyl-carrier protein] <=> 3-Oxohexadecanoyl-[acp] + CO2 + Acyl-carrier protein (R04968, EC 2.3.1.179). Catalysed by 3-oxoacyl-[acyl-carrier-protein] synthase II: fabF.
Step 26: 3-Oxohexadecanoyl-[acp] => (3R)-3-Hydroxypalmitoyl-[acyl-carrier protein]. (3R)-3-Hydroxypalmitoyl-[acyl-carrier protein] + NADP+ <=> 3-Oxohexadecanoyl-[acp] + NADPH + H+ (R04543, EC 1.1.1.100). Catalysed by 3-oxoacyl-[acyl-carrier protein] reductase: fabG.
Step 27: (3R)-3-Hydroxypalmitoyl-[acyl-carrier protein] => trans-Hexadec-2-enoyl-[acp]. (3R)-3-Hydroxypalmitoyl-[acyl-carrier protein] <=> trans-Hexadec-2-enoyl-[acp] + H2O (R04544, EC 4.2.1.59). Catalysed by 3-hydroxyacyl-[acyl-carrier-protein] dehydratase: fabZ.
Step 28: trans-Hexadec-2-enoyl-[acp] => Hexadecanoyl-[acp]. Hexadecanoyl-[acp] + NAD+ <=> trans-Hexadec-2-enoyl-[acp] + NADH + H+ (R04969, EC 1.3.1.9). Catalysed by enoyl-[acyl-carrier protein] reductase I: R0F62_00430; enoyl-[acyl-carrier protein] reductase II: R0F62_01570. Alternatively: Hexadecanoyl-[acp] + NADP+ <=> trans-Hexadec-2-enoyl-[acp] + NADPH + H+ (R04970, EC 1.3.1.10). Catalysed by enoyl-[acyl-carrier protein] reductase I: R0F62_00430.

## Fatty acid biosynthesis, initiation (module M00082, partly present)
Step 1: Acetyl-CoA => Malonyl-CoA. Reaction R00742. No gene is listed for this step.
Step 2: Malonyl-CoA => Malonyl-[acyl-carrier protein]. Malonyl-CoA + Acyl-carrier protein <=> CoA + Malonyl-[acyl-carrier protein] (R01626, EC 2.3.1.39). Catalysed by [acyl-carrier-protein] S-malonyltransferase: fabD (R0F62_03125).
Step 3: From the substrate of step 1: Acetyl-CoA => Acetyl-[acyl-carrier protein]. Reaction R01624. No gene is listed for this step.
Step 4: Acetyl-[acyl-carrier protein] + Malonyl-[acyl-carrier protein] => Acetoacetyl-[acp]. Reaction R04355 (fabF), as in step 1 of module M00083.
Alternative to steps 3-4: Acetyl-CoA + Malonyl-[acyl-carrier protein] => Acetoacetyl-[acp]. Acetyl-CoA + Malonyl-[acyl-carrier protein] <=> Acetoacetyl-[acp] + CoA + CO2 (R10707, EC 2.3.1.180). Catalysed by 3-oxoacyl-[acyl-carrier-protein] synthase III: R0F62_02520.

## Further reactions
Hexadecanoyl-[acp] => 3-Oxostearoyl-[acp]. Hexadecanoyl-[acp] + Malonyl-[acyl-carrier protein] <=> 3-Oxostearoyl-[acp] + Acyl-carrier protein + CO2 (R07762, EC 2.3.1.179). Catalysed by 3-oxoacyl-[acyl-carrier-protein] synthase II: fabF.
3-Oxostearoyl-[acp] => (3R)-3-Hydroxyoctadecanoyl-[acyl-carrier protein]. 3-Oxostearoyl-[acp] + NADPH + H+ <=> (3R)-3-Hydroxyoctadecanoyl-[acyl-carrier protein] + NADP+ (R07763, EC 1.1.1.100). Catalysed by 3-oxoacyl-[acyl-carrier protein] reductase: fabG.
(3R)-3-Hydroxyoctadecanoyl-[acyl-carrier protein] => (2E)-Octadecenoyl-[acp]. (3R)-3-Hydroxyoctadecanoyl-[acyl-carrier protein] <=> (2E)-Octadecenoyl-[acp] + H2O (R07764, EC 2.3.1.-, 4.2.1.-). Catalysed by 3-hydroxyacyl-[acyl-carrier-protein] dehydratase: fabZ.
(2E)-Octadecenoyl-[acp] => Octadecanoyl-[acyl-carrier protein]. (2E)-Octadecenoyl-[acp] + NADH + H+ <=> Octadecanoyl-[acyl-carrier protein] + NAD+ (R07765, EC 1.3.1.9). Catalysed by enoyl-[acyl-carrier protein] reductase I: R0F62_00430; enoyl-[acyl-carrier protein] reductase II: R0F62_01570.

## Modules complete in this genome
Fatty acid biosynthesis, elongation (M00083)
